A KEGG organism pathway
Organism: Metabacillus sp. B2-18 (Prokaryotes > Bacteria > Bacilli > Metabacillus) (part 4 of 8)
Genes are placed on KEGG's reference pathway by orthology. The organism may not use every step.

Reaction sequence 48:
2) L-Glutamyl 5-phosphate <=> L-Glutamate 5-semialdehyde. L-Glutamate 5-semialdehyde + Orthophosphate + NADP+ <=> L-Glutamyl 5-phosphate + NADPH + H+ (R03313, EC 1.2.1.41). Catalysed by glutamate-5-semialdehyde dehydrogenase: LPC09_06570, LPC09_07570.
3) L-Glutamate 5-semialdehyde <=> (S)-1-Pyrroline-5-carboxylate. L-Glutamate 5-semialdehyde <=> (S)-1-Pyrroline-5-carboxylate + H2O (R03314). Non-enzymatic.
4) (S)-1-Pyrroline-5-carboxylate <=> L-Proline. Reaction R01251 (proC), as in step 3 of reaction sequence 45.

Reaction sequence 49:
1) Nitrate <=> Nitrite. Nitrite + Acceptor + H2O <=> Nitrate + Reduced acceptor (R00798, EC 1.7.99.-). Catalysed by assimilatory nitrate reductase catalytic subunit: LPC09_24885.
2) Nitrite <=> Ammonia. Ammonia + 3 NAD+ + 2 H2O <=> Nitrite + 3 NADH + 3 H+ (R00787, EC 1.7.1.4). Catalysed by nitrite reductase [NAD(P)H] small subunit: nirD (LPC09_24870); nitrite reductase [NAD(P)H] large subunit: nirB (LPC09_24875), nirB (LPC09_24890). Alternatively: Ammonia + 3 NADP+ + 2 H2O <=> Nitrite + 3 NADPH + 3 H+ (R00789, EC 1.7.1.4). Catalysed by nitrite reductase [NAD(P)H] small subunit: nirD; nitrite reductase [NAD(P)H] large subunit: nirB.

Reaction sequence 50:
1) Pyruvate + Thiamin diphosphate => 2-(alpha-Hydroxyethyl)thiamine diphosphate. Pyruvate + Thiamin diphosphate <=> 2-(alpha-Hydroxyethyl)thiamine diphosphate + CO2 (R00014, EC 1.2.4.1, 2.2.1.6). Catalysed by pyruvate dehydrogenase E1 component subunit alpha: pdhA (LPC09_08785); pyruvate dehydrogenase E1 component subunit beta: LPC09_08790; acetolactate synthase I/II/III large subunit: LPC09_07675, ilvB; acetolactate synthase I/III small subunit: ilvN.
2) 2-(alpha-Hydroxyethyl)thiamine diphosphate + Enzyme N6-(lipoyl)lysine <=> [Dihydrolipoyllysine-residue acetyltransferase] S-acetyldihydrolipoyllysine + Thiamin diphosphate (R03270, EC 1.2.4.1). Catalysed by pyruvate dehydrogenase E1 component subunit alpha: pdhA; pyruvate dehydrogenase E1 component subunit beta: LPC09_08790.
3) [Dihydrolipoyllysine-residue acetyltransferase] S-acetyldihydrolipoyllysine => Acetyl-CoA + Enzyme N6-(dihydrolipoyl)lysine. Acetyl-CoA + Enzyme N6-(dihydrolipoyl)lysine <=> CoA + [Dihydrolipoyllysine-residue acetyltransferase] S-acetyldihydrolipoyllysine (R02569, EC 2.3.1.12). Catalysed by pyruvate dehydrogenase E2 component (dihydrolipoyllysine-residue acetyltransferase): LPC09_08795.
- Alternative to steps 1-3: Pyruvate <=> Acetyl-CoA. Pyruvate + CoA + NAD+ <=> Acetyl-CoA + CO2 + NADH + H+ (R00209, EC 1.2.1.104). Catalysed by pyruvate dehydrogenase E1 component subunit alpha: pdhA; pyruvate dehydrogenase E1 component subunit beta: LPC09_08790; dihydrolipoyl dehydrogenase: lpdA; pyruvate dehydrogenase E2 component (dihydrolipoyllysine-residue acetyltransferase): LPC09_08795. Alternatively: 2 Reduced ferredoxin + Acetyl-CoA + CO2 + 2 H+ <=> 2 Oxidized ferredoxin + Pyruvate + CoA (R01196, EC 1.2.7.11). Catalysed by 2-oxoglutarate/2-oxoacid ferredoxin oxidoreductase subunit alpha: LPC09_10090; 2-oxoglutarate/2-oxoacid ferredoxin oxidoreductase subunit beta: LPC09_10095.
4) Enzyme N6-(dihydrolipoyl)lysine <=> Enzyme N6-(lipoyl)lysine. Reaction R07618 (lpdA), as in step 6 of reaction sequence 3.

Reaction sequence 51:
1) Carbamoyl phosphate + L-Ornithine <=> L-Citrulline. Carbamoyl phosphate + L-Ornithine <=> Orthophosphate + L-Citrulline (R01398, EC 2.1.3.3). Catalysed by ornithine carbamoyltransferase: argF (LPC09_04705).
2) L-Citrulline + L-Aspartate <=> N-(L-Arginino)succinate. ATP + L-Citrulline + L-Aspartate <=> AMP + Diphosphate + N-(L-Arginino)succinate (R01954, EC 6.3.4.5). Catalysed by argininosuccinate synthase: LPC09_18930.
3) N-(L-Arginino)succinate <=> L-Arginine + Fumarate. N-(L-Arginino)succinate <=> Fumarate + L-Arginine (R01086, EC 4.3.2.1). Catalysed by argininosuccinate lyase: argH (LPC09_18925).

Reaction sequence 52:
1) Octanoyl-[acp] <=> [Glycine cleavage system H]-N6-octanoyl-L-lysine. Octanoyl-[acp] + Glycine cleavage system H <=> [Glycine cleavage system H]-N6-octanoyl-L-lysine + Acyl-carrier protein (R12428, EC 2.3.1.181). Catalysed by lipoyl(octanoyl) transferase: LPC09_17120.
2) [Glycine cleavage system H]-N6-octanoyl-L-lysine <=> Dihydrolipoylprotein. [Glycine cleavage system H]-N6-octanoyl-L-lysine + [Fe-S] cluster scaffold protein carrying a [4Fe-4S]2+ cluster + 2 S-Adenosyl-L-methionine + 2 Reduced [2Fe-2S] ferredoxin + 8 H+ <=> Dihydrolipoylprotein + [Fe-S] cluster scaffold protein + 2 Hydrogen sulfide + 4 Fe2+ + 2 L-Methionine + 2 5'-Deoxyadenosine + 2 Oxidized [2Fe-2S] ferredoxin (R12424, EC 2.8.1.8). Catalysed by lipoyl synthase: lipA (LPC09_20835).
3) Dihydrolipoylprotein <=> Enzyme N6-(dihydrolipoyl)lysine. Dihydrolipoylprotein + Lipoyl-carrier protein E2 <=> Glycine cleavage system H + Enzyme N6-(dihydrolipoyl)lysine (R12432, EC 2.3.1.204). Catalysed by lipoyl-[GcvH]:protein N-lipoyltransferase: LPC09_24615.

Reaction sequence 53:
1) L-Serine <=> O-Acetyl-L-serine. L-Serine + Acetyl-CoA <=> O-Acetyl-L-serine + CoA (R00586, EC 2.3.1.30). Catalysed by serine O-acetyltransferase: cysE (LPC09_00610).
2) O-Acetyl-L-serine + Hydrogen sulfide <=> L-Cysteine. O-Acetyl-L-serine + Hydrogen sulfide <=> L-Cysteine + Acetate (R00897, EC 2.5.1.47). Catalysed by cysteine synthase: cysK (LPC09_00430), cysK (LPC09_19250), cysK (LPC09_26465).

Reaction sequence 54:
1) Acetyl-CoA <=> Acetyl phosphate. Acetyl-CoA + Orthophosphate <=> CoA + Acetyl phosphate (R00230, EC 2.3.1.8). Catalysed by phosphate acetyltransferase: pta (LPC09_24650).
2) Acetyl phosphate <=> Acetate. ATP + Acetate <=> ADP + Acetyl phosphate (R00315, EC 2.7.2.1). Catalysed by acetate kinase: LPC09_18960.

Reaction sequence 55:
1) Uroporphyrinogen III <=> Precorrin 2. Reaction R03194 (cobA), as in step 6 of reaction sequence 20.
2) Precorrin 2 <=> Sirohydrochlorin. Reaction R03947 (LPC09_09370), as in step 7 of reaction sequence 20.
3) Sirohydrochlorin <=> Cobalt-sirohydrochlorin. Sirohydrochlorin + Cobalt ion <=> Cobalt-sirohydrochlorin + 2 H+ (R05807, EC 4.99.1.3). Catalysed by sirohydrochlorin cobaltochelatase: LPC09_11450.
4) Cobalt-sirohydrochlorin <=> Cobalt-factor III. Cobalt-sirohydrochlorin + S-Adenosyl-L-methionine <=> Cobalt-factor III + S-Adenosyl-L-homocysteine (R05808, EC 2.1.1.151). Catalysed by precorrin-2/cobalt-factor-2 C20-methyltransferase: cobI (LPC09_11475).
5) Cobalt-factor III <=> Cobalt-precorrin 4. S-Adenosyl-L-methionine + Cobalt-factor III + Reduced acceptor <=> S-Adenosyl-L-homocysteine + Cobalt-precorrin 4 + Acceptor (R11580, EC 2.1.1.272). Catalysed by cobalt-factor III methyltransferase: cobJ (LPC09_11445).
6) Cobalt-precorrin 4 <=> Cobalt-precorrin 5A. Cobalt-precorrin 4 + S-Adenosyl-L-methionine <=> Cobalt-precorrin 5A + S-Adenosyl-L-homocysteine (R05810, EC 2.1.1.271). Catalysed by precorrin-4/cobalt-precorrin-4 C11-methyltransferase: cobM (LPC09_11480).
7) Cobalt-precorrin 5A <=> Cobalt-precorrin 5B. Cobalt-precorrin 5A + H2O <=> Cobalt-precorrin 5B + Acetaldehyde (R07772, EC 3.7.1.12). Catalysed by cobalt-precorrin 5A hydrolase: LPC09_11485.
8) Cobalt-precorrin 5B <=> Cobalt-precorrin 6. Cobalt-precorrin 5B + S-Adenosyl-L-methionine <=> Cobalt-precorrin 6 + S-Adenosyl-L-homocysteine (R07773, EC 2.1.1.195). Catalysed by cobalt-precorrin-5B (C1)-methyltransferase: LPC09_11465.
9) Cobalt-precorrin 6 <=> Cobalt-dihydro-precorrin 6. Cobalt-precorrin 6 + NADH + H+ <=> Cobalt-dihydro-precorrin 6 + NAD+ (R05812, EC 1.3.1.106). Catalysed by precorrin-6A/cobalt-precorrin-6A reductase: cobK (LPC09_11455).
10) Cobalt-dihydro-precorrin 6 <=> Cobalt-precorrin 7. Cobalt-dihydro-precorrin 6 + S-Adenosyl-L-methionine <=> Cobalt-precorrin 7 + S-Adenosyl-L-homocysteine + CO2 (R07774, EC 2.1.1.196). Catalysed by precorrin-6B C5,15-methyltransferase / cobalt-precorrin-6B C5,C15-methyltransferase: cbiE (LPC09_11470).
11) Cobalt-precorrin 7 <=> Cobalt-precorrin 8. Cobalt-precorrin 7 + S-Adenosyl-L-methionine <=> Cobalt-precorrin 8 + S-Adenosyl-L-homocysteine (R07775, EC 2.1.1.289). Catalysed by precorrin-6B C5,15-methyltransferase / cobalt-precorrin-6B C5,C15-methyltransferase: cbiE.
12) Cobalt-precorrin 8 <=> Cobyrinate (R05814, EC 5.4.99.60). Catalysed by precorrin-8X/cobalt-precorrin-8 methylmutase: LPC09_11460.
13) Cobyrinate <=> Cob(II)yrinate a,c diamide. Cobyrinate + 2 L-Glutamine + 2 ATP + 2 H2O <=> Cob(II)yrinate a,c diamide + 2 L-Glutamate + 2 ADP + 2 Orthophosphate (R05815, EC 6.3.5.11). Catalysed by cobyrinic acid a,c-diamide synthase: LPC09_11490.

Reaction sequence 56 (genes listed for only part of it):
1) Acetyl-CoA <=> Pyruvate. Reaction R01196 (LPC09_10090, LPC09_10095), as in the alternative to steps 1-3 of reaction sequence 50.
2) Pyruvate <=> Phosphoenolpyruvate. ATP + Pyruvate + Orthophosphate <=> AMP + Phosphoenolpyruvate + Diphosphate (R00206, EC 2.7.9.1). Catalysed by pyruvate, orthophosphate dikinase: ppdK (LPC09_05310).
3) Phosphoenolpyruvate <=> Oxaloacetate. Orthophosphate + Oxaloacetate <=> H2O + Phosphoenolpyruvate + CO2 (R00345, EC 4.1.1.31). Catalysed by phosphoenolpyruvate carboxylase: ppc (LPC09_06675).
- Alternative to steps 2-3: Pyruvate <=> Oxaloacetate. ATP + Pyruvate + HCO3- <=> ADP + Orthophosphate + Oxaloacetate (R00344, EC 6.4.1.1). Catalysed by pyruvate carboxylase: pyc (LPC09_08925).
4) Oxaloacetate <=> (S)-Malate. Reaction R00342 (mdh), as in step 10 of reaction sequence 3.
5) (S)-Malate <=> Fumarate. Reaction R01082 (LPC09_02610, fumC), as in step 9 of reaction sequence 3.
6) Fumarate <=> Succinate. Reaction R02164 (sdhA, sdhB, LPC09_18580), as in step 8 of reaction sequence 3.
7) Succinate <=> Succinyl-CoA. Reaction R00405 (sucD, sucC), as in step 7 of reaction sequence 3.
8) Succinyl-CoA <=> 2-Oxoglutarate. Reaction R01197 (LPC09_10090, LPC09_10095), as in the alternative to steps 4-5 of reaction sequence 3.
9) 2-Oxoglutarate <=> Isocitrate. Reaction R00267 (icd), as in step 3 of reaction sequence 3.
10) Isocitrate <=> cis-Aconitate. Reaction R01900 (acnA), as in step 2 of reaction sequence 3.
11) cis-Aconitate <=> Citrate. Reaction R01325 (acnA), as in step 2 of reaction sequence 3.
12) Citrate <=> (3S)-Citryl-CoA. Reaction R01322. No gene is listed for this step.
13) (3S)-Citryl-CoA <=> Oxaloacetate + Acetyl-CoA. Reaction R00354. No gene is listed for this step.

Reaction sequence 57:
1) L-Glutamate <=> L-Glutamyl-tRNA(Glu). tRNA(Glu) + L-Glutamate + ATP <=> L-Glutamyl-tRNA(Glu) + Diphosphate + AMP (R05578, EC 6.1.1.24). Catalysed by nondiscriminating glutamyl-tRNA synthetase: gltX (LPC09_00605).
2) L-Glutamyl-tRNA(Glu) <=> (S)-4-Amino-5-oxopentanoate. Reaction R04109 (hemA), as in step 1 of reaction sequence 17.
3) (S)-4-Amino-5-oxopentanoate <=> 5-Aminolevulinate. Reaction R02272 (LPC09_02960, hemL), as in step 2 of reaction sequence 17.
4) 5-Aminolevulinate <=> Porphobilinogen. Reaction R00036 (hemB), as in step 3 of reaction sequence 17.
5) Porphobilinogen <=> Hydroxymethylbilane. Reaction R00084 (hemC), as in step 4 of reaction sequence 17.
6) Hydroxymethylbilane <=> Uroporphyrinogen III. Reaction R03165 (LPC09_18430, LPC09_24940, cobA), as in step 5 of reaction sequence 17.
7) Uroporphyrinogen III <=> Coproporphyrinogen III. Reaction R03197 (hemE), as in step 6 of reaction sequence 17.
8) Coproporphyrinogen III <=> Protoporphyrinogen IX. Coproporphyrinogen III + 2 S-Adenosyl-L-methionine <=> Protoporphyrinogen IX + 2 CO2 + 2 L-Methionine + 2 5'-Deoxyadenosine (R06895, EC 1.3.98.3). Catalysed by oxygen-independent coproporphyrinogen III oxidase: LPC09_03765, hemW (LPC09_17785).
9) Protoporphyrinogen IX <=> Protoporphyrin. Protoporphyrinogen IX + 3 Oxygen <=> Protoporphyrin + 3 Hydrogen peroxide (R03222, EC 1.3.3.4). Catalysed by protoporphyrinogen/coproporphyrinogen III oxidase: LPC09_19810.
10) Protoporphyrin <=> Heme. Protoporphyrin + Fe2+ <=> Heme + 2 H+ (R00310, EC 4.98.1.1). Catalysed by protoporphyrin/coproporphyrin ferrochelatase: hemH.

Reaction sequence 58 (genes listed for only part of it):
1) L-Aspartate <=> 4-Phospho-L-aspartate. Reaction R00480 (LPC09_02310, dapG, LPC09_18590), as in step 1 of reaction sequence 11.
2) 4-Phospho-L-aspartate <=> L-Aspartate 4-semialdehyde. Reaction R02291 (asd), as in step 2 of reaction sequence 11.
3) L-Aspartate 4-semialdehyde <=> (2S,4S)-4-Hydroxy-2,3,4,5-tetrahydrodipicolinate. Reaction R10147 (dapA), as in step 3 of reaction sequence 11.
4) (2S,4S)-4-Hydroxy-2,3,4,5-tetrahydrodipicolinate <=> 2,3,4,5-Tetrahydrodipicolinate. Reaction R04198 (dapB), as in step 4 of reaction sequence 11. Alternatively: Reaction R04199 (dapB), as in step 4 of reaction sequence 11.
5) 2,3,4,5-Tetrahydrodipicolinate <=> N-Succinyl-2-L-amino-6-oxoheptanedioate. Reaction R04365. No gene is listed for this step.
6) N-Succinyl-2-L-amino-6-oxoheptanedioate <=> N-Succinyl-LL-2,6-diaminoheptanedioate. N-Succinyl-LL-2,6-diaminoheptanedioate + 2-Oxoglutarate <=> N-Succinyl-2-L-amino-6-oxoheptanedioate + L-Glutamate (R04475, EC 2.6.1.17). Catalysed by acetylornithine/N-succinyldiaminopimelate aminotransferase: LPC09_04690.
7) N-Succinyl-LL-2,6-diaminoheptanedioate <=> LL-2,6-Diaminoheptanedioate. N-Succinyl-LL-2,6-diaminoheptanedioate + H2O <=> Succinate + LL-2,6-Diaminoheptanedioate (R02734, EC 3.5.1.18). Catalysed by succinyl-diaminopimelate desuccinylase: pepV (LPC09_19255).
8) LL-2,6-Diaminoheptanedioate <=> meso-2,6-Diaminoheptanedioate. Reaction R02735 (dapF), as in step 8 of reaction sequence 11.
9) meso-2,6-Diaminoheptanedioate <=> L-Lysine. Reaction R00451 (lysA, LPC09_17265), as in step 9 of reaction sequence 11.

Reaction sequence 59 (genes listed for only part of it):
1) Cob(II)yrinate a,c diamide <=> Adenosyl cobyrinate a,c diamide. 2 ATP + 2 Cob(II)yrinate a,c diamide + [Reduced NADPH---hemoprotein reductase] <=> 2 Triphosphate + 2 Adenosyl cobyrinate a,c diamide + [Oxidized NADPH---hemoprotein reductase] (R12184, EC 2.5.1.17). Catalysed by cob(I)alamin adenosyltransferase: LPC09_16375; cob(I)alamin adenosyltransferase: cobO (LPC09_11515).
2) Adenosyl cobyrinate a,c diamide <=> Adenosyl cobyrinate hexaamide. Adenosyl cobyrinate a,c diamide + 4 L-Glutamine + 4 ATP + 4 H2O <=> Adenosyl cobyrinate hexaamide + 4 L-Glutamate + 4 Orthophosphate + 4 ADP (R05225, EC 6.3.5.10). Catalysed by adenosylcobyric acid synthase: LPC09_11495.
3) Adenosyl cobyrinate hexaamide <=> Adenosyl cobinamide. ATP + Adenosyl cobyrinate hexaamide + (R)-1-Aminopropan-2-ol <=> ADP + Orthophosphate + Adenosyl cobinamide (R07302, EC 6.3.1.10). Catalysed by adenosylcobinamide-phosphate synthase: cbiB (LPC09_11545).
4) Adenosyl cobinamide <=> Adenosyl cobinamide phosphate. Adenosyl cobinamide + ATP <=> Adenosyl cobinamide phosphate + ADP (R05221, EC 2.7.1.156). Catalysed by adenosylcobinamide kinase / adenosylcobinamide-phosphate guanylyltransferase: cobU (LPC09_11525). Alternatively: Adenosyl cobinamide + GTP <=> Adenosyl cobinamide phosphate + GDP (R06558, EC 2.7.1.156). Catalysed by adenosylcobinamide kinase / adenosylcobinamide-phosphate guanylyltransferase: cobU.
- Alternative to steps 3-4: Adenosyl cobyrinate hexaamide <=> Adenosyl cobinamide phosphate. Adenosyl cobyrinate hexaamide + D-1-Aminopropan-2-ol O-phosphate + ATP <=> Adenosyl cobinamide phosphate + ADP + Orthophosphate (R06529, EC 6.3.1.10). Catalysed by adenosylcobinamide-phosphate synthase: cbiB.
5) Adenosyl cobinamide phosphate <=> Adenosine-GDP-cobinamide. Adenosyl cobinamide phosphate + GTP <=> Adenosine-GDP-cobinamide + Diphosphate (R05222, EC 2.7.7.62). Catalysed by adenosylcobinamide kinase / adenosylcobinamide-phosphate guanylyltransferase: cobU.
6) New starting compound: Dimethylbenzimidazole <=> N1-(5-Phospho-alpha-D-ribosyl)-5,6-dimethylbenzimidazole. Nicotinate D-ribonucleotide + Dimethylbenzimidazole <=> Nicotinate + N1-(5-Phospho-alpha-D-ribosyl)-5,6-dimethylbenzimidazole + H+ (R04148, EC 2.4.2.21). Catalysed by nicotinate-nucleotide--dimethylbenzimidazole phosphoribosyltransferase: cobT (LPC09_11500).
7) N1-(5-Phospho-alpha-D-ribosyl)-5,6-dimethylbenzimidazole <=> alpha-Ribazole. Reaction R04594. No gene is listed for this step.
8) Adenosine-GDP-cobinamide + alpha-Ribazole <=> Cobamide coenzyme. Cobamide coenzyme + GMP <=> Adenosine-GDP-cobinamide + alpha-Ribazole (R05223, EC 2.7.8.26). Catalysed by adenosylcobinamide-GDP ribazoletransferase: cobS (LPC09_11530).

Reaction sequence 60 (genes listed for only part of it):
1) Malonyl-[acyl-carrier protein] <=> Malonyl-[acp] methyl ester. Reaction R09543. No gene is listed for this step.
2) Malonyl-[acp] methyl ester <=> 3-Ketoglutaryl-[acp] methyl ester. Malonyl-[acp] methyl ester + Malonyl-[acyl-carrier protein] <=> 3-Ketoglutaryl-[acp] methyl ester + CO2 + Acyl-carrier protein (R10115, EC 2.3.1.179). Catalysed by 3-oxoacyl-[acyl-carrier-protein] synthase II: fabF.
3) 3-Ketoglutaryl-[acp] methyl ester <=> 3-Hydroxyglutaryl-[acp] methyl ester. 3-Ketoglutaryl-[acp] methyl ester + NADPH + H+ <=> 3-Hydroxyglutaryl-[acp] methyl ester + NADP+ (R10116, EC 1.1.1.100). Catalysed by 3-oxoacyl-[acyl-carrier protein] reductase: LPC09_08170, LPC09_08240, fabG, LPC09_10035, LPC09_18915.
4) 3-Hydroxyglutaryl-[acp] methyl ester <=> Enoylglutaryl-[acp] methyl ester. 3-Hydroxyglutaryl-[acp] methyl ester <=> Enoylglutaryl-[acp] methyl ester + H2O (R10117, EC 4.2.1.59). Catalysed by 3-hydroxyacyl-[acyl-carrier-protein] dehydratase: fabZ.
5) Enoylglutaryl-[acp] methyl ester <=> Glutaryl-[acp] methyl ester. Enoylglutaryl-[acp] methyl ester + NADPH + H+ <=> Glutaryl-[acp] methyl ester + NADP+ (R10118, EC 1.3.1.10). Catalysed by enoyl-[acyl-carrier protein] reductase I: fabI.
6) Glutaryl-[acp] methyl ester <=> 3-Ketopimeloyl-[acp] methyl ester. Glutaryl-[acp] methyl ester + Malonyl-[acyl-carrier protein] <=> 3-Ketopimeloyl-[acp] methyl ester + CO2 + Acyl-carrier protein (R10119, EC 2.3.1.179). Catalysed by 3-oxoacyl-[acyl-carrier-protein] synthase II: fabF.
7) 3-Ketopimeloyl-[acp] methyl ester <=> 3-Hydroxypimeloyl-[acp] methyl ester. 3-Ketopimeloyl-[acp] methyl ester + NADPH + H+ <=> 3-Hydroxypimeloyl-[acp] methyl ester + NADP+ (R10120, EC 1.1.1.100). Catalysed by 3-oxoacyl-[acyl-carrier protein] reductase: LPC09_08170, LPC09_08240, fabG, LPC09_10035, LPC09_18915.
8) 3-Hydroxypimeloyl-[acp] methyl ester <=> Enoylpimeloyl-[acp] methyl ester. 3-Hydroxypimeloyl-[acp] methyl ester <=> Enoylpimeloyl-[acp] methyl ester + H2O (R10121, EC 4.2.1.59). Catalysed by 3-hydroxyacyl-[acyl-carrier-protein] dehydratase: fabZ.
9) Enoylpimeloyl-[acp] methyl ester <=> Pimeloyl-[acyl-carrier protein] methyl ester. Enoylpimeloyl-[acp] methyl ester + NADPH + H+ <=> Pimeloyl-[acyl-carrier protein] methyl ester + NADP+ (R10122, EC 1.3.1.10). Catalysed by enoyl-[acyl-carrier protein] reductase I: fabI.
10) Pimeloyl-[acyl-carrier protein] methyl ester <=> Pimeloyl-[acyl-carrier protein]. Reaction R09725. No gene is listed for this step.

Reaction sequence 61 (genes listed for only part of it):
1) L-Leucine <=> 4-Methyl-2-oxopentanoate. L-Leucine + 2-Oxoglutarate <=> 4-Methyl-2-oxopentanoate + L-Glutamate (R01090, EC 2.6.1.42). Catalysed by branched-chain amino acid aminotransferase: LPC09_14870, ilvE.
2) 4-Methyl-2-oxopentanoate + Enzyme N6-(lipoyl)lysine => [Dihydrolipoyllysine-residue (2-methylpropanoyl)transferase] S-(3-methylbutanoyl)dihydrolipoyllysine. 4-Methyl-2-oxopentanoate + Thiamin diphosphate <=> 3-Methyl-1-hydroxybutyl-ThPP + CO2 (R07601, EC 1.2.4.4). Catalysed by 2-oxoisovalerate dehydrogenase E1 component subunit alpha: LPC09_16850; 2-oxoisovalerate dehydrogenase E1 component subunit beta: LPC09_16845. Then: 3-Methyl-1-hydroxybutyl-ThPP + Enzyme N6-(lipoyl)lysine <=> [Dihydrolipoyllysine-residue (2-methylpropanoyl)transferase] S-(3-methylbutanoyl)dihydrolipoyllysine + Thiamin diphosphate (R07602, EC 1.2.4.4). Catalysed by 2-oxoisovalerate dehydrogenase E1 component subunit alpha: LPC09_16850; 2-oxoisovalerate dehydrogenase E1 component subunit beta: LPC09_16845.
3) [Dihydrolipoyllysine-residue (2-methylpropanoyl)transferase] S-(3-methylbutanoyl)dihydrolipoyllysine <=> 3-Methylbutanoyl-CoA + Enzyme N6-(dihydrolipoyl)lysine. 3-Methylbutanoyl-CoA + Enzyme N6-(dihydrolipoyl)lysine <=> CoA + [Dihydrolipoyllysine-residue (2-methylpropanoyl)transferase] S-(3-methylbutanoyl)dihydrolipoyllysine (R04097, EC 2.3.1.168). Catalysed by 2-oxoisovalerate dehydrogenase E2 component (dihydrolipoyl transacylase): LPC09_16840.
4) Enzyme N6-(dihydrolipoyl)lysine <=> Enzyme N6-(lipoyl)lysine. Reaction R07618 (lpdA), as in step 6 of reaction sequence 3.
5) From the product of step 3: 3-Methylbutanoyl-CoA <=> 3-Methylcrotonyl-CoA. 3-Methylbutanoyl-CoA + FAD <=> 3-Methylcrotonyl-CoA + FADH2 (R04095, EC 1.3.8.7). Catalysed by acyl-CoA dehydrogenase: LPC09_08195, LPC09_14600.
6) 3-Methylcrotonyl-CoA <=> 3-Methylglutaconyl-CoA. Reaction R04138. No gene is listed for this step.
7) 3-Methylglutaconyl-CoA <=> (S)-3-Hydroxy-3-methylglutaryl-CoA. Reaction R02085. No gene is listed for this step.
8) (S)-3-Hydroxy-3-methylglutaryl-CoA <=> Acetoacetate. (S)-3-Hydroxy-3-methylglutaryl-CoA <=> Acetyl-CoA + Acetoacetate (R01360, EC 4.1.3.4). Catalysed by hydroxymethylglutaryl-CoA lyase: LPC09_14455.

Reaction sequence 62 (genes listed for only part of it):
1) Uroporphyrinogen III <=> Precorrin 2. Reaction R03194 (cobA), as in step 6 of reaction sequence 20.
2) Precorrin 2 <=> Precorrin 3A. S-Adenosyl-L-methionine + Precorrin 2 <=> S-Adenosyl-L-homocysteine + Precorrin 3A + H+ (R03948, EC 2.1.1.130). Catalysed by precorrin-2/cobalt-factor-2 C20-methyltransferase: cobI.
3) Precorrin 3A <=> Precorrin 3B. Reaction R05217. No gene is listed for this step.
4) Precorrin 3B <=> Precorrin 4. Reaction R05180. No gene is listed for this step.
5) Precorrin 4 <=> Precorrin 5. S-Adenosyl-L-methionine + Precorrin 4 <=> S-Adenosyl-L-homocysteine + Precorrin 5 (R05181, EC 2.1.1.133). Catalysed by precorrin-4/cobalt-precorrin-4 C11-methyltransferase: cobM.
6) Precorrin 5 <=> Precorrin 6X. Reaction R05219. No gene is listed for this step.
7) Precorrin 6X <=> Precorrin 6Y. Precorrin 6Y + NADP+ <=> Precorrin 6X + NADPH + H+ (R05150, EC 1.3.1.54). Catalysed by precorrin-6A/cobalt-precorrin-6A reductase: cobK.
8) Precorrin 6Y <=> Precorrin 8X. 2 S-Adenosyl-L-methionine + Precorrin 6Y <=> 2 S-Adenosyl-L-homocysteine + Precorrin 8X + CO2 (R05149, EC 2.1.1.132). Catalysed by precorrin-6B C5,15-methyltransferase / cobalt-precorrin-6B C5,C15-methyltransferase: cbiE.
9) Precorrin 8X <=> Hydrogenobyrinate (R05177, EC 5.4.99.61). Catalysed by precorrin-8X/cobalt-precorrin-8 methylmutase: LPC09_11460.
10) Hydrogenobyrinate <=> Hydrogenobyrinate a,c diamide. Hydrogenobyrinate + 2 L-Glutamine + 2 ATP + 2 H2O <=> Hydrogenobyrinate a,c diamide + 2 Orthophosphate + 2 L-Glutamate + 2 ADP (R05224, EC 6.3.5.9). Catalysed by cobyrinic acid a,c-diamide synthase: LPC09_11490.
11) Hydrogenobyrinate a,c diamide <=> Cob(II)yrinate a,c diamide. Reaction R05227. No gene is listed for this step.

Reaction sequence 63 (genes listed for only part of it):
1) Oxaloacetate + Propanoyl-CoA <=> 2-Methylcitrate. 2-Methylcitrate + CoA <=> Propanoyl-CoA + Oxaloacetate + H2O (R00931, EC 2.3.3.5). Catalysed by 2-methylcitrate synthase: citZ.
2) 2-Methylcitrate <=> 2-Methyl-trans-aconitate. Reaction R11263. No gene is listed for this step.
3) 2-Methyl-trans-aconitate <=> (Z)-But-2-ene-1,2,3-tricarboxylate. Reaction R11264. No gene is listed for this step.
4) (Z)-But-2-ene-1,2,3-tricarboxylate <=> (2S,3R)-3-Hydroxybutane-1,2,3-tricarboxylate. (2S,3R)-3-Hydroxybutane-1,2,3-tricarboxylate <=> (Z)-But-2-ene-1,2,3-tricarboxylate + H2O (R04425, EC 4.2.1.99). Catalysed by aconitate hydratase A / 2-methylisocitrate dehydratase: acnA.
5) (2S,3R)-3-Hydroxybutane-1,2,3-tricarboxylate <=> Succinate. (2S,3R)-3-Hydroxybutane-1,2,3-tricarboxylate <=> Pyruvate + Succinate (R00409, EC 4.1.3.30). Catalysed by isocitrate/methylisocitrate lyase: aceA.
6) Succinate <=> Fumarate. Reaction R02164 (sdhA, sdhB, LPC09_18580), as in step 8 of reaction sequence 3.
7) Fumarate <=> (S)-Malate. Reaction R01082 (LPC09_02610, fumC), as in step 9 of reaction sequence 3.
8) (S)-Malate <=> Oxaloacetate. Reaction R00342 (mdh), as in step 10 of reaction sequence 3. Alternatively: Reaction R00361 (LPC09_21625), as in step 10 of reaction sequence 3.

Reaction sequence 64:
1) Chorismate <=> Anthranilate. Chorismate + Ammonia <=> Anthranilate + Pyruvate + H2O (R00985, EC 4.1.3.27). Catalysed by anthranilate synthase component I: trpE (LPC09_16060). Alternatively: Chorismate + L-Glutamine <=> Anthranilate + Pyruvate + L-Glutamate (R00986, EC 4.1.3.27). Catalysed by anthranilate synthase component I: trpE.
2) Anthranilate <=> N-(5-Phospho-D-ribosyl)anthranilate. N-(5-Phospho-D-ribosyl)anthranilate + Diphosphate <=> Anthranilate + 5-Phospho-alpha-D-ribose 1-diphosphate (R01073, EC 2.4.2.18). Catalysed by anthranilate phosphoribosyltransferase: trpD (LPC09_16055).
3) N-(5-Phospho-D-ribosyl)anthranilate <=> 1-(2-Carboxyphenylamino)-1-deoxy-D-ribulose 5-phosphate (R03509, EC 5.3.1.24). Catalysed by phosphoribosylanthranilate isomerase: LPC09_16045.
4) 1-(2-Carboxyphenylamino)-1-deoxy-D-ribulose 5-phosphate <=> Indoleglycerol phosphate. 1-(2-Carboxyphenylamino)-1-deoxy-D-ribulose 5-phosphate <=> Indoleglycerol phosphate + CO2 + H2O (R03508, EC 4.1.1.48). Catalysed by indole-3-glycerol phosphate synthase: trpC (LPC09_16050).
5) Indoleglycerol phosphate <=> L-Tryptophan. L-Serine + Indoleglycerol phosphate <=> L-Tryptophan + D-Glyceraldehyde 3-phosphate + H2O (R02722, EC 4.2.1.20). Catalysed by tryptophan synthase alpha chain: trpA (LPC09_16035); tryptophan synthase beta chain: trpB (LPC09_16040).

Reaction sequence 65:
1) Uracil <=> 5,6-Dihydrouracil. 5,6-Dihydrouracil + NAD+ <=> Uracil + NADH + H+ (R00977, EC 1.3.1.1). Catalysed by dihydropyrimidine dehydrogenase (NAD+) subunit PreA: preA (LPC09_06685).
2) 5,6-Dihydrouracil <=> 3-Ureidopropionate. 5,6-Dihydrouracil + H2O <=> 3-Ureidopropionate (R02269, EC 3.5.2.2). Catalysed by dihydropyrimidinase: hydA (LPC09_06690).
3) 3-Ureidopropionate <=> beta-Alanine. 3-Ureidopropionate + H2O <=> beta-Alanine + CO2 + Ammonia (R00905, EC 3.5.1.6). Catalysed by beta-ureidopropionase / N-carbamoyl-L-amino-acid hydrolase: LPC09_06930.
4) New starting compound: Thymine <=> (R)-5,6-Dihydrothymine. (R)-5,6-Dihydrothymine + NAD+ <=> Thymine + NADH + H+ (R11026, EC 1.3.1.1). Catalysed by dihydropyrimidine dehydrogenase (NAD+) subunit PreA: preA.
5) (R)-5,6-Dihydrothymine <=> (R)-3-Ureidoisobutyrate. (R)-5,6-Dihydrothymine + H2O <=> (R)-3-Ureidoisobutyrate (R03055, EC 3.5.2.2). Catalysed by dihydropyrimidinase: hydA.
6) (R)-3-Ureidoisobutyrate <=> (R)-3-Amino-2-methylpropanoate. (R)-3-Ureidoisobutyrate + H2O <=> (R)-3-Amino-2-methylpropanoate + CO2 + Ammonia (R04666, EC 3.5.1.6). Catalysed by beta-ureidopropionase / N-carbamoyl-L-amino-acid hydrolase: LPC09_06930.

Reaction sequence 66:
1) L-Glutamine <=> Carbamoyl phosphate. 2 ATP + L-Glutamine + HCO3- + H2O <=> 2 ADP + Orthophosphate + L-Glutamate + Carbamoyl phosphate (R00575, EC 6.3.5.5). Catalysed by carbamoyl-phosphate synthase large subunit: LPC09_04700, carB (LPC09_09310); carbamoyl-phosphate synthase small subunit: LPC09_04695, LPC09_09305.
2) Carbamoyl phosphate <=> N-Carbamoyl-L-aspartate. Carbamoyl phosphate + L-Aspartate <=> Orthophosphate + N-Carbamoyl-L-aspartate (R01397, EC 2.1.3.2). Catalysed by aspartate carbamoyltransferase catalytic subunit: LPC09_09295.
3) N-Carbamoyl-L-aspartate <=> (S)-Dihydroorotate. (S)-Dihydroorotate + H2O <=> N-Carbamoyl-L-aspartate (R01993, EC 3.5.2.3). Catalysed by dihydroorotase: LPC09_09300.
4) (S)-Dihydroorotate <=> Orotate. (S)-Dihydroorotate + NAD+ <=> Orotate + H+ + NADH (R01869, EC 1.3.1.14). Catalysed by dihydroorotate dehydrogenase electron transfer subunit: LPC09_09315; dihydroorotate dehydrogenase (NAD+) catalytic subunit: LPC09_09320.
5) Orotate + 5-Phospho-alpha-D-ribose 1-diphosphate <=> Orotidine 5'-phosphate. Orotidine 5'-phosphate + Diphosphate <=> Orotate + 5-Phospho-alpha-D-ribose 1-diphosphate (R01870, EC 2.4.2.10). Catalysed by orotate phosphoribosyltransferase: pyrE (LPC09_09330).
6) Orotidine 5'-phosphate <=> UMP. Orotidine 5'-phosphate <=> UMP + CO2 (R00965, EC 4.1.1.23). Catalysed by orotidine-5'-phosphate decarboxylase: pyrF (LPC09_09325).

Reaction sequence 67 (genes listed for only part of it):
1) AMP <=> IMP. Reaction R00181. No gene is listed for this step.
2) IMP <=> Inosine. IMP + H2O <=> Inosine + Orthophosphate (R01126, EC 3.1.3.5). Catalysed by 5'-nucleotidase: LPC09_14995, LPC09_25110.
3) From the substrate of step 1: AMP <=> Adenosine. AMP + H2O <=> Adenosine + Orthophosphate (R00183, EC 3.1.3.5). Catalysed by 5'-nucleotidase: LPC09_14995, LPC09_25110.
4) Adenosine <=> Inosine. Adenosine + H2O <=> Inosine + Ammonia (R01560, EC 3.5.4.4). Catalysed by purine-nucleoside/S-methyl-5'-thioadenosine phosphorylase / adenosine deaminase: pgeF.
5) Inosine <=> Hypoxanthine. Inosine + Orthophosphate <=> Hypoxanthine + alpha-D-Ribose 1-phosphate (R01863, EC 2.4.2.1). Catalysed by purine-nucleoside phosphorylase: LPC09_16550, LPC09_23015; purine-nucleoside phosphorylase: deoD (LPC09_15300); purine-nucleoside/S-methyl-5'-thioadenosine phosphorylase / adenosine deaminase: pgeF; purine/pyrimidine-nucleoside phosphorylase: LPC09_14500.
6) Hypoxanthine <=> Xanthine. Hypoxanthine + NAD+ + H2O <=> Xanthine + NADH + H+ (R01768, EC 1.17.1.4). Catalysed by xanthine dehydrogenase FAD-binding subunit: LPC09_14835; xanthine dehydrogenase iron-sulfur-binding subunit: LPC09_14825.
7) Xanthine <=> Urate. Xanthine + NAD+ + H2O <=> Urate + NADH + H+ (R02103, EC 1.17.1.4). Catalysed by xanthine dehydrogenase FAD-binding subunit: LPC09_14835; xanthine dehydrogenase iron-sulfur-binding subunit: LPC09_14825.

Reaction sequence 68:
1) Xanthine <=> Urate. Reaction R02103 (LPC09_14835, LPC09_14825), as in step 7 of reaction sequence 67.
2) Urate <=> 5-Hydroxyisourate. Urate + Oxygen + H2O <=> 5-Hydroxyisourate + Hydrogen peroxide (R02106, EC 1.7.3.3). Catalysed by urate oxidase / 2-oxo-4-hydroxy-4-carboxy-5-ureidoimidazoline decarboxylase: pucL (LPC09_06435).

This pathway is Metabolic pathways - Metabacillus sp. B2-18.
KEGG pathway mebz01100
